ecModel (SysBioChalmers/EnzymeConstrained_humanModels): Fatty acid activation (endoplasmic reticular) (part 3 of 7)
Organism: Homo sapiens
1094 reactions and 11 genes.

reaction | equation | compartment | EC | gene rule | PMID
(reversible) (No4) | 0.00023148 prot_Q5FVE4 [extracellular] + pmet_HMR_2962_REV [endoplasmic reticulum] -> (13Z)-octadecenoic acid [endoplasmic reticulum] + ATP [endoplasmic reticulum] + CoA [endoplasmic reticulum] | several | - | ACSBG2 | -
(reversible) (No5) | 0.00023148 prot_O14975 [extracellular] + pmet_HMR_2962_REV [endoplasmic reticulum] -> (13Z)-octadecenoic acid [endoplasmic reticulum] + ATP [endoplasmic reticulum] + CoA [endoplasmic reticulum] | several | - | SLC27A2 | -
(reversible) (No6) | 0.00023148 prot_P33121 [extracellular] + pmet_HMR_2962_REV [endoplasmic reticulum] -> (13Z)-octadecenoic acid [endoplasmic reticulum] + ATP [endoplasmic reticulum] + CoA [endoplasmic reticulum] | several | - | ACSL1 | -
(reversible) (No7) | 0.00023148 prot_Q9UKU0 [extracellular] + pmet_HMR_2962_REV [endoplasmic reticulum] -> (13Z)-octadecenoic acid [endoplasmic reticulum] + ATP [endoplasmic reticulum] + CoA [endoplasmic reticulum] | several | - | ACSL6 | -
(reversible) (No8) | 0.00023148 prot_Q9ULC5 [extracellular] + pmet_HMR_2962_REV [endoplasmic reticulum] -> (13Z)-octadecenoic acid [endoplasmic reticulum] + ATP [endoplasmic reticulum] + CoA [endoplasmic reticulum] | several | - | ACSL5 | -
(reversible) (No9) | 0.00023148 prot_A0A087WXM9 [extracellular] + pmet_HMR_2962_REV [endoplasmic reticulum] -> (13Z)-octadecenoic acid [endoplasmic reticulum] + ATP [endoplasmic reticulum] + CoA [endoplasmic reticulum] | several | - | MEIKIN | -
(No2) | 0.0095785 prot_Q96GR2 [extracellular] + pmet_HMR_2962 [endoplasmic reticulum] -> (13Z)-octadecenoyl-CoA [endoplasmic reticulum] + AMP [endoplasmic reticulum] + PPi [endoplasmic reticulum] | several | - | ACSBG1 | -
(No3) | 0.0095785 prot_O95573 [extracellular] + pmet_HMR_2962 [endoplasmic reticulum] -> (13Z)-octadecenoyl-CoA [endoplasmic reticulum] + AMP [endoplasmic reticulum] + PPi [endoplasmic reticulum] | several | - | ACSL3 | -
(No4) | 0.0095785 prot_Q5FVE4 [extracellular] + pmet_HMR_2962 [endoplasmic reticulum] -> (13Z)-octadecenoyl-CoA [endoplasmic reticulum] + AMP [endoplasmic reticulum] + PPi [endoplasmic reticulum] | several | - | ACSBG2 | -
(No5) | 0.0095785 prot_O14975 [extracellular] + pmet_HMR_2962 [endoplasmic reticulum] -> (13Z)-octadecenoyl-CoA [endoplasmic reticulum] + AMP [endoplasmic reticulum] + PPi [endoplasmic reticulum] | several | - | SLC27A2 | -
(No6) | 0.0095785 prot_P33121 [extracellular] + pmet_HMR_2962 [endoplasmic reticulum] -> (13Z)-octadecenoyl-CoA [endoplasmic reticulum] + AMP [endoplasmic reticulum] + PPi [endoplasmic reticulum] | several | - | ACSL1 | -
(No7) | 0.0095785 prot_Q9UKU0 [extracellular] + pmet_HMR_2962 [endoplasmic reticulum] -> (13Z)-octadecenoyl-CoA [endoplasmic reticulum] + AMP [endoplasmic reticulum] + PPi [endoplasmic reticulum] | several | - | ACSL6 | -
(No8) | 0.0095785 prot_Q9ULC5 [extracellular] + pmet_HMR_2962 [endoplasmic reticulum] -> (13Z)-octadecenoyl-CoA [endoplasmic reticulum] + AMP [endoplasmic reticulum] + PPi [endoplasmic reticulum] | several | - | ACSL5 | -
(No9) | 0.0095785 prot_A0A087WXM9 [extracellular] + pmet_HMR_2962 [endoplasmic reticulum] -> (13Z)-octadecenoyl-CoA [endoplasmic reticulum] + AMP [endoplasmic reticulum] + PPi [endoplasmic reticulum] | several | - | MEIKIN | -
(arm) | AMP + cis-vaccenoyl-CoA + PPi -> pmet_HMR_2963 | endoplasmic reticulum | - | ACSL4 or ACSBG1 or ACSL3 or ACSBG2 or SLC27A2 or ACSL1 or ACSL6 or ACSL5 or MEIKIN | -
(No1) | 0.00023148 prot_O60488 [extracellular] + pmet_HMR_2963 [endoplasmic reticulum] -> ATP [endoplasmic reticulum] + cis-vaccenic acid [endoplasmic reticulum] + CoA [endoplasmic reticulum] | several | - | ACSL4 | -
(reversible) (arm) | ATP + cis-vaccenic acid + CoA -> pmet_HMR_2963_REV | endoplasmic reticulum | - | ACSL4 or ACSBG1 or ACSL3 or ACSBG2 or SLC27A2 or ACSL1 or ACSL6 or ACSL5 or MEIKIN | -
(reversible) (No1) | 0.0095785 prot_O60488 [extracellular] + pmet_HMR_2963_REV [endoplasmic reticulum] -> AMP [endoplasmic reticulum] + cis-vaccenoyl-CoA [endoplasmic reticulum] + PPi [endoplasmic reticulum] | several | - | ACSL4 | -
(reversible) (No2) | 0.0095785 prot_Q96GR2 [extracellular] + pmet_HMR_2963_REV [endoplasmic reticulum] -> AMP [endoplasmic reticulum] + cis-vaccenoyl-CoA [endoplasmic reticulum] + PPi [endoplasmic reticulum] | several | - | ACSBG1 | -
(reversible) (No3) | 0.0095785 prot_O95573 [extracellular] + pmet_HMR_2963_REV [endoplasmic reticulum] -> AMP [endoplasmic reticulum] + cis-vaccenoyl-CoA [endoplasmic reticulum] + PPi [endoplasmic reticulum] | several | - | ACSL3 | -
(reversible) (No4) | 0.0095785 prot_Q5FVE4 [extracellular] + pmet_HMR_2963_REV [endoplasmic reticulum] -> AMP [endoplasmic reticulum] + cis-vaccenoyl-CoA [endoplasmic reticulum] + PPi [endoplasmic reticulum] | several | - | ACSBG2 | -
(reversible) (No5) | 0.0095785 prot_O14975 [extracellular] + pmet_HMR_2963_REV [endoplasmic reticulum] -> AMP [endoplasmic reticulum] + cis-vaccenoyl-CoA [endoplasmic reticulum] + PPi [endoplasmic reticulum] | several | - | SLC27A2 | -
(reversible) (No6) | 0.0095785 prot_P33121 [extracellular] + pmet_HMR_2963_REV [endoplasmic reticulum] -> AMP [endoplasmic reticulum] + cis-vaccenoyl-CoA [endoplasmic reticulum] + PPi [endoplasmic reticulum] | several | - | ACSL1 | -
(reversible) (No7) | 0.0095785 prot_Q9UKU0 [extracellular] + pmet_HMR_2963_REV [endoplasmic reticulum] -> AMP [endoplasmic reticulum] + cis-vaccenoyl-CoA [endoplasmic reticulum] + PPi [endoplasmic reticulum] | several | - | ACSL6 | -
(reversible) (No8) | 0.0095785 prot_Q9ULC5 [extracellular] + pmet_HMR_2963_REV [endoplasmic reticulum] -> AMP [endoplasmic reticulum] + cis-vaccenoyl-CoA [endoplasmic reticulum] + PPi [endoplasmic reticulum] | several | - | ACSL5 | -
(reversible) (No9) | 0.0095785 prot_A0A087WXM9 [extracellular] + pmet_HMR_2963_REV [endoplasmic reticulum] -> AMP [endoplasmic reticulum] + cis-vaccenoyl-CoA [endoplasmic reticulum] + PPi [endoplasmic reticulum] | several | - | MEIKIN | -
(No2) | 0.00023148 prot_Q96GR2 [extracellular] + pmet_HMR_2963 [endoplasmic reticulum] -> ATP [endoplasmic reticulum] + cis-vaccenic acid [endoplasmic reticulum] + CoA [endoplasmic reticulum] | several | - | ACSBG1 | -
(No3) | 0.00023148 prot_O95573 [extracellular] + pmet_HMR_2963 [endoplasmic reticulum] -> ATP [endoplasmic reticulum] + cis-vaccenic acid [endoplasmic reticulum] + CoA [endoplasmic reticulum] | several | - | ACSL3 | -
(No4) | 0.00023148 prot_Q5FVE4 [extracellular] + pmet_HMR_2963 [endoplasmic reticulum] -> ATP [endoplasmic reticulum] + cis-vaccenic acid [endoplasmic reticulum] + CoA [endoplasmic reticulum] | several | - | ACSBG2 | -
(No5) | 0.00023148 prot_O14975 [extracellular] + pmet_HMR_2963 [endoplasmic reticulum] -> ATP [endoplasmic reticulum] + cis-vaccenic acid [endoplasmic reticulum] + CoA [endoplasmic reticulum] | several | - | SLC27A2 | -
(No6) | 0.00023148 prot_P33121 [extracellular] + pmet_HMR_2963 [endoplasmic reticulum] -> ATP [endoplasmic reticulum] + cis-vaccenic acid [endoplasmic reticulum] + CoA [endoplasmic reticulum] | several | - | ACSL1 | -
(No7) | 0.00023148 prot_Q9UKU0 [extracellular] + pmet_HMR_2963 [endoplasmic reticulum] -> ATP [endoplasmic reticulum] + cis-vaccenic acid [endoplasmic reticulum] + CoA [endoplasmic reticulum] | several | - | ACSL6 | -
(No8) | 0.00023148 prot_Q9ULC5 [extracellular] + pmet_HMR_2963 [endoplasmic reticulum] -> ATP [endoplasmic reticulum] + cis-vaccenic acid [endoplasmic reticulum] + CoA [endoplasmic reticulum] | several | - | ACSL5 | -
(No9) | 0.00023148 prot_A0A087WXM9 [extracellular] + pmet_HMR_2963 [endoplasmic reticulum] -> ATP [endoplasmic reticulum] + cis-vaccenic acid [endoplasmic reticulum] + CoA [endoplasmic reticulum] | several | - | MEIKIN | -
(arm) | (6Z,9Z)-octadecadienoic acid + ATP + CoA -> pmet_HMR_2964 | endoplasmic reticulum | - | ACSL4 or ACSBG1 or ACSL3 or ACSBG2 or SLC27A2 or ACSL1 or ACSL6 or ACSL5 or MEIKIN | -
(No1) | 0.0095785 prot_O60488 [extracellular] + pmet_HMR_2964 [endoplasmic reticulum] -> (6Z,9Z)-octadecadienoyl-CoA [endoplasmic reticulum] + AMP [endoplasmic reticulum] + PPi [endoplasmic reticulum] | several | - | ACSL4 | -
(reversible) (arm) | (6Z,9Z)-octadecadienoyl-CoA + AMP + PPi -> pmet_HMR_2964_REV | endoplasmic reticulum | - | ACSL4 or ACSBG1 or ACSL3 or ACSBG2 or SLC27A2 or ACSL1 or ACSL6 or ACSL5 or MEIKIN | -
(reversible) (No1) | 0.00023148 prot_O60488 [extracellular] + pmet_HMR_2964_REV [endoplasmic reticulum] -> (6Z,9Z)-octadecadienoic acid [endoplasmic reticulum] + ATP [endoplasmic reticulum] + CoA [endoplasmic reticulum] | several | - | ACSL4 | -
(reversible) (No2) | 0.00023148 prot_Q96GR2 [extracellular] + pmet_HMR_2964_REV [endoplasmic reticulum] -> (6Z,9Z)-octadecadienoic acid [endoplasmic reticulum] + ATP [endoplasmic reticulum] + CoA [endoplasmic reticulum] | several | - | ACSBG1 | -
(reversible) (No3) | 0.00023148 prot_O95573 [extracellular] + pmet_HMR_2964_REV [endoplasmic reticulum] -> (6Z,9Z)-octadecadienoic acid [endoplasmic reticulum] + ATP [endoplasmic reticulum] + CoA [endoplasmic reticulum] | several | - | ACSL3 | -
(reversible) (No4) | 0.00023148 prot_Q5FVE4 [extracellular] + pmet_HMR_2964_REV [endoplasmic reticulum] -> (6Z,9Z)-octadecadienoic acid [endoplasmic reticulum] + ATP [endoplasmic reticulum] + CoA [endoplasmic reticulum] | several | - | ACSBG2 | -
(reversible) (No5) | 0.00023148 prot_O14975 [extracellular] + pmet_HMR_2964_REV [endoplasmic reticulum] -> (6Z,9Z)-octadecadienoic acid [endoplasmic reticulum] + ATP [endoplasmic reticulum] + CoA [endoplasmic reticulum] | several | - | SLC27A2 | -
(reversible) (No6) | 0.00023148 prot_P33121 [extracellular] + pmet_HMR_2964_REV [endoplasmic reticulum] -> (6Z,9Z)-octadecadienoic acid [endoplasmic reticulum] + ATP [endoplasmic reticulum] + CoA [endoplasmic reticulum] | several | - | ACSL1 | -
(reversible) (No7) | 0.00023148 prot_Q9UKU0 [extracellular] + pmet_HMR_2964_REV [endoplasmic reticulum] -> (6Z,9Z)-octadecadienoic acid [endoplasmic reticulum] + ATP [endoplasmic reticulum] + CoA [endoplasmic reticulum] | several | - | ACSL6 | -
(reversible) (No8) | 0.00023148 prot_Q9ULC5 [extracellular] + pmet_HMR_2964_REV [endoplasmic reticulum] -> (6Z,9Z)-octadecadienoic acid [endoplasmic reticulum] + ATP [endoplasmic reticulum] + CoA [endoplasmic reticulum] | several | - | ACSL5 | -
(reversible) (No9) | 0.00023148 prot_A0A087WXM9 [extracellular] + pmet_HMR_2964_REV [endoplasmic reticulum] -> (6Z,9Z)-octadecadienoic acid [endoplasmic reticulum] + ATP [endoplasmic reticulum] + CoA [endoplasmic reticulum] | several | - | MEIKIN | -
(No2) | 0.0095785 prot_Q96GR2 [extracellular] + pmet_HMR_2964 [endoplasmic reticulum] -> (6Z,9Z)-octadecadienoyl-CoA [endoplasmic reticulum] + AMP [endoplasmic reticulum] + PPi [endoplasmic reticulum] | several | - | ACSBG1 | -
(No3) | 0.0095785 prot_O95573 [extracellular] + pmet_HMR_2964 [endoplasmic reticulum] -> (6Z,9Z)-octadecadienoyl-CoA [endoplasmic reticulum] + AMP [endoplasmic reticulum] + PPi [endoplasmic reticulum] | several | - | ACSL3 | -
(No4) | 0.0095785 prot_Q5FVE4 [extracellular] + pmet_HMR_2964 [endoplasmic reticulum] -> (6Z,9Z)-octadecadienoyl-CoA [endoplasmic reticulum] + AMP [endoplasmic reticulum] + PPi [endoplasmic reticulum] | several | - | ACSBG2 | -
(No5) | 0.0095785 prot_O14975 [extracellular] + pmet_HMR_2964 [endoplasmic reticulum] -> (6Z,9Z)-octadecadienoyl-CoA [endoplasmic reticulum] + AMP [endoplasmic reticulum] + PPi [endoplasmic reticulum] | several | - | SLC27A2 | -
(No6) | 0.0095785 prot_P33121 [extracellular] + pmet_HMR_2964 [endoplasmic reticulum] -> (6Z,9Z)-octadecadienoyl-CoA [endoplasmic reticulum] + AMP [endoplasmic reticulum] + PPi [endoplasmic reticulum] | several | - | ACSL1 | -
(No7) | 0.0095785 prot_Q9UKU0 [extracellular] + pmet_HMR_2964 [endoplasmic reticulum] -> (6Z,9Z)-octadecadienoyl-CoA [endoplasmic reticulum] + AMP [endoplasmic reticulum] + PPi [endoplasmic reticulum] | several | - | ACSL6 | -
(No8) | 0.0095785 prot_Q9ULC5 [extracellular] + pmet_HMR_2964 [endoplasmic reticulum] -> (6Z,9Z)-octadecadienoyl-CoA [endoplasmic reticulum] + AMP [endoplasmic reticulum] + PPi [endoplasmic reticulum] | several | - | ACSL5 | -
(No9) | 0.0095785 prot_A0A087WXM9 [extracellular] + pmet_HMR_2964 [endoplasmic reticulum] -> (6Z,9Z)-octadecadienoyl-CoA [endoplasmic reticulum] + AMP [endoplasmic reticulum] + PPi [endoplasmic reticulum] | several | - | MEIKIN | -
(arm) | AMP + nonadecanoyl-CoA + PPi -> pmet_HMR_2965 | endoplasmic reticulum | - | ACSL4 or ACSBG1 or ACSL3 or ACSBG2 or SLC27A2 or ACSL1 or ACSL6 or ACSL5 or MEIKIN | -
(No1) | 0.00023148 prot_O60488 [extracellular] + pmet_HMR_2965 [endoplasmic reticulum] -> ATP [endoplasmic reticulum] + CoA [endoplasmic reticulum] + nonadecylic acid [endoplasmic reticulum] | several | - | ACSL4 | -
(reversible) (arm) | ATP + CoA + nonadecylic acid -> pmet_HMR_2965_REV | endoplasmic reticulum | - | ACSL4 or ACSBG1 or ACSL3 or ACSBG2 or SLC27A2 or ACSL1 or ACSL6 or ACSL5 or MEIKIN | -
(reversible) (No1) | 0.0095785 prot_O60488 [extracellular] + pmet_HMR_2965_REV [endoplasmic reticulum] -> AMP [endoplasmic reticulum] + nonadecanoyl-CoA [endoplasmic reticulum] + PPi [endoplasmic reticulum] | several | - | ACSL4 | -
(reversible) (No2) | 0.0095785 prot_Q96GR2 [extracellular] + pmet_HMR_2965_REV [endoplasmic reticulum] -> AMP [endoplasmic reticulum] + nonadecanoyl-CoA [endoplasmic reticulum] + PPi [endoplasmic reticulum] | several | - | ACSBG1 | -
(reversible) (No3) | 0.0095785 prot_O95573 [extracellular] + pmet_HMR_2965_REV [endoplasmic reticulum] -> AMP [endoplasmic reticulum] + nonadecanoyl-CoA [endoplasmic reticulum] + PPi [endoplasmic reticulum] | several | - | ACSL3 | -
(reversible) (No4) | 0.0095785 prot_Q5FVE4 [extracellular] + pmet_HMR_2965_REV [endoplasmic reticulum] -> AMP [endoplasmic reticulum] + nonadecanoyl-CoA [endoplasmic reticulum] + PPi [endoplasmic reticulum] | several | - | ACSBG2 | -
(reversible) (No5) | 0.0095785 prot_O14975 [extracellular] + pmet_HMR_2965_REV [endoplasmic reticulum] -> AMP [endoplasmic reticulum] + nonadecanoyl-CoA [endoplasmic reticulum] + PPi [endoplasmic reticulum] | several | - | SLC27A2 | -
(reversible) (No6) | 0.0095785 prot_P33121 [extracellular] + pmet_HMR_2965_REV [endoplasmic reticulum] -> AMP [endoplasmic reticulum] + nonadecanoyl-CoA [endoplasmic reticulum] + PPi [endoplasmic reticulum] | several | - | ACSL1 | -
(reversible) (No7) | 0.0095785 prot_Q9UKU0 [extracellular] + pmet_HMR_2965_REV [endoplasmic reticulum] -> AMP [endoplasmic reticulum] + nonadecanoyl-CoA [endoplasmic reticulum] + PPi [endoplasmic reticulum] | several | - | ACSL6 | -
(reversible) (No8) | 0.0095785 prot_Q9ULC5 [extracellular] + pmet_HMR_2965_REV [endoplasmic reticulum] -> AMP [endoplasmic reticulum] + nonadecanoyl-CoA [endoplasmic reticulum] + PPi [endoplasmic reticulum] | several | - | ACSL5 | -
(reversible) (No9) | 0.0095785 prot_A0A087WXM9 [extracellular] + pmet_HMR_2965_REV [endoplasmic reticulum] -> AMP [endoplasmic reticulum] + nonadecanoyl-CoA [endoplasmic reticulum] + PPi [endoplasmic reticulum] | several | - | MEIKIN | -
(No2) | 0.00023148 prot_Q96GR2 [extracellular] + pmet_HMR_2965 [endoplasmic reticulum] -> ATP [endoplasmic reticulum] + CoA [endoplasmic reticulum] + nonadecylic acid [endoplasmic reticulum] | several | - | ACSBG1 | -
(No3) | 0.00023148 prot_O95573 [extracellular] + pmet_HMR_2965 [endoplasmic reticulum] -> ATP [endoplasmic reticulum] + CoA [endoplasmic reticulum] + nonadecylic acid [endoplasmic reticulum] | several | - | ACSL3 | -
(No4) | 0.00023148 prot_Q5FVE4 [extracellular] + pmet_HMR_2965 [endoplasmic reticulum] -> ATP [endoplasmic reticulum] + CoA [endoplasmic reticulum] + nonadecylic acid [endoplasmic reticulum] | several | - | ACSBG2 | -
(No5) | 0.00023148 prot_O14975 [extracellular] + pmet_HMR_2965 [endoplasmic reticulum] -> ATP [endoplasmic reticulum] + CoA [endoplasmic reticulum] + nonadecylic acid [endoplasmic reticulum] | several | - | SLC27A2 | -
(No6) | 0.00023148 prot_P33121 [extracellular] + pmet_HMR_2965 [endoplasmic reticulum] -> ATP [endoplasmic reticulum] + CoA [endoplasmic reticulum] + nonadecylic acid [endoplasmic reticulum] | several | - | ACSL1 | -
(No7) | 0.00023148 prot_Q9UKU0 [extracellular] + pmet_HMR_2965 [endoplasmic reticulum] -> ATP [endoplasmic reticulum] + CoA [endoplasmic reticulum] + nonadecylic acid [endoplasmic reticulum] | several | - | ACSL6 | -
(No8) | 0.00023148 prot_Q9ULC5 [extracellular] + pmet_HMR_2965 [endoplasmic reticulum] -> ATP [endoplasmic reticulum] + CoA [endoplasmic reticulum] + nonadecylic acid [endoplasmic reticulum] | several | - | ACSL5 | -
(No9) | 0.00023148 prot_A0A087WXM9 [extracellular] + pmet_HMR_2965 [endoplasmic reticulum] -> ATP [endoplasmic reticulum] + CoA [endoplasmic reticulum] + nonadecylic acid [endoplasmic reticulum] | several | - | MEIKIN | -
(arm) | AMP + eicosanoyl-CoA + PPi -> pmet_HMR_2966 | endoplasmic reticulum | - | ACSL4 or ACSBG1 or ACSL3 or ACSBG2 or SLC27A2 or ACSL1 or ACSL6 or ACSL5 or MEIKIN | -
(No1) | 0.00023148 prot_O60488 [extracellular] + pmet_HMR_2966 [endoplasmic reticulum] -> ATP [endoplasmic reticulum] + CoA [endoplasmic reticulum] + eicosanoate [endoplasmic reticulum] | several | - | ACSL4 | -
(reversible) (arm) | ATP + CoA + eicosanoate -> pmet_HMR_2966_REV | endoplasmic reticulum | - | ACSL4 or ACSBG1 or ACSL3 or ACSBG2 or SLC27A2 or ACSL1 or ACSL6 or ACSL5 or MEIKIN | -
(reversible) (No1) | 0.0095785 prot_O60488 [extracellular] + pmet_HMR_2966_REV [endoplasmic reticulum] -> AMP [endoplasmic reticulum] + eicosanoyl-CoA [endoplasmic reticulum] + PPi [endoplasmic reticulum] | several | - | ACSL4 | -
(reversible) (No2) | 0.0095785 prot_Q96GR2 [extracellular] + pmet_HMR_2966_REV [endoplasmic reticulum] -> AMP [endoplasmic reticulum] + eicosanoyl-CoA [endoplasmic reticulum] + PPi [endoplasmic reticulum] | several | - | ACSBG1 | -
(reversible) (No3) | 0.0095785 prot_O95573 [extracellular] + pmet_HMR_2966_REV [endoplasmic reticulum] -> AMP [endoplasmic reticulum] + eicosanoyl-CoA [endoplasmic reticulum] + PPi [endoplasmic reticulum] | several | - | ACSL3 | -
(reversible) (No4) | 0.0095785 prot_Q5FVE4 [extracellular] + pmet_HMR_2966_REV [endoplasmic reticulum] -> AMP [endoplasmic reticulum] + eicosanoyl-CoA [endoplasmic reticulum] + PPi [endoplasmic reticulum] | several | - | ACSBG2 | -
(reversible) (No5) | 0.0095785 prot_O14975 [extracellular] + pmet_HMR_2966_REV [endoplasmic reticulum] -> AMP [endoplasmic reticulum] + eicosanoyl-CoA [endoplasmic reticulum] + PPi [endoplasmic reticulum] | several | - | SLC27A2 | -
(reversible) (No6) | 0.0095785 prot_P33121 [extracellular] + pmet_HMR_2966_REV [endoplasmic reticulum] -> AMP [endoplasmic reticulum] + eicosanoyl-CoA [endoplasmic reticulum] + PPi [endoplasmic reticulum] | several | - | ACSL1 | -
(reversible) (No7) | 0.0095785 prot_Q9UKU0 [extracellular] + pmet_HMR_2966_REV [endoplasmic reticulum] -> AMP [endoplasmic reticulum] + eicosanoyl-CoA [endoplasmic reticulum] + PPi [endoplasmic reticulum] | several | - | ACSL6 | -
(reversible) (No8) | 0.0095785 prot_Q9ULC5 [extracellular] + pmet_HMR_2966_REV [endoplasmic reticulum] -> AMP [endoplasmic reticulum] + eicosanoyl-CoA [endoplasmic reticulum] + PPi [endoplasmic reticulum] | several | - | ACSL5 | -
(reversible) (No9) | 0.0095785 prot_A0A087WXM9 [extracellular] + pmet_HMR_2966_REV [endoplasmic reticulum] -> AMP [endoplasmic reticulum] + eicosanoyl-CoA [endoplasmic reticulum] + PPi [endoplasmic reticulum] | several | - | MEIKIN | -
(No2) | 0.00023148 prot_Q96GR2 [extracellular] + pmet_HMR_2966 [endoplasmic reticulum] -> ATP [endoplasmic reticulum] + CoA [endoplasmic reticulum] + eicosanoate [endoplasmic reticulum] | several | - | ACSBG1 | -
(No3) | 0.00023148 prot_O95573 [extracellular] + pmet_HMR_2966 [endoplasmic reticulum] -> ATP [endoplasmic reticulum] + CoA [endoplasmic reticulum] + eicosanoate [endoplasmic reticulum] | several | - | ACSL3 | -
(No4) | 0.00023148 prot_Q5FVE4 [extracellular] + pmet_HMR_2966 [endoplasmic reticulum] -> ATP [endoplasmic reticulum] + CoA [endoplasmic reticulum] + eicosanoate [endoplasmic reticulum] | several | - | ACSBG2 | -
(No5) | 0.00023148 prot_O14975 [extracellular] + pmet_HMR_2966 [endoplasmic reticulum] -> ATP [endoplasmic reticulum] + CoA [endoplasmic reticulum] + eicosanoate [endoplasmic reticulum] | several | - | SLC27A2 | -
(No6) | 0.00023148 prot_P33121 [extracellular] + pmet_HMR_2966 [endoplasmic reticulum] -> ATP [endoplasmic reticulum] + CoA [endoplasmic reticulum] + eicosanoate [endoplasmic reticulum] | several | - | ACSL1 | -
(No7) | 0.00023148 prot_Q9UKU0 [extracellular] + pmet_HMR_2966 [endoplasmic reticulum] -> ATP [endoplasmic reticulum] + CoA [endoplasmic reticulum] + eicosanoate [endoplasmic reticulum] | several | - | ACSL6 | -
(No8) | 0.00023148 prot_Q9ULC5 [extracellular] + pmet_HMR_2966 [endoplasmic reticulum] -> ATP [endoplasmic reticulum] + CoA [endoplasmic reticulum] + eicosanoate [endoplasmic reticulum] | several | - | ACSL5 | -
(No9) | 0.00023148 prot_A0A087WXM9 [extracellular] + pmet_HMR_2966 [endoplasmic reticulum] -> ATP [endoplasmic reticulum] + CoA [endoplasmic reticulum] + eicosanoate [endoplasmic reticulum] | several | - | MEIKIN | -
(arm) | (11Z)-eicosenoyl-CoA + AMP + PPi -> pmet_HMR_2967 | endoplasmic reticulum | - | ACSL4 or ACSBG1 or ACSL3 or ACSBG2 or SLC27A2 or ACSL1 or ACSL6 or ACSL5 or MEIKIN | -
(No1) | 0.00023148 prot_O60488 [extracellular] + pmet_HMR_2967 [endoplasmic reticulum] -> ATP [endoplasmic reticulum] + cis-gondoic acid [endoplasmic reticulum] + CoA [endoplasmic reticulum] | several | - | ACSL4 | -
(reversible) (arm) | ATP + cis-gondoic acid + CoA -> pmet_HMR_2967_REV | endoplasmic reticulum | - | ACSL4 or ACSBG1 or ACSL3 or ACSBG2 or SLC27A2 or ACSL1 or ACSL6 or ACSL5 or MEIKIN | -
(reversible) (No1) | 0.0095785 prot_O60488 [extracellular] + pmet_HMR_2967_REV [endoplasmic reticulum] -> (11Z)-eicosenoyl-CoA [endoplasmic reticulum] + AMP [endoplasmic reticulum] + PPi [endoplasmic reticulum] | several | - | ACSL4 | -
(reversible) (No2) | 0.0095785 prot_Q96GR2 [extracellular] + pmet_HMR_2967_REV [endoplasmic reticulum] -> (11Z)-eicosenoyl-CoA [endoplasmic reticulum] + AMP [endoplasmic reticulum] + PPi [endoplasmic reticulum] | several | - | ACSBG1 | -
(reversible) (No3) | 0.0095785 prot_O95573 [extracellular] + pmet_HMR_2967_REV [endoplasmic reticulum] -> (11Z)-eicosenoyl-CoA [endoplasmic reticulum] + AMP [endoplasmic reticulum] + PPi [endoplasmic reticulum] | several | - | ACSL3 | -
(reversible) (No4) | 0.0095785 prot_Q5FVE4 [extracellular] + pmet_HMR_2967_REV [endoplasmic reticulum] -> (11Z)-eicosenoyl-CoA [endoplasmic reticulum] + AMP [endoplasmic reticulum] + PPi [endoplasmic reticulum] | several | - | ACSBG2 | -
(reversible) (No5) | 0.0095785 prot_O14975 [extracellular] + pmet_HMR_2967_REV [endoplasmic reticulum] -> (11Z)-eicosenoyl-CoA [endoplasmic reticulum] + AMP [endoplasmic reticulum] + PPi [endoplasmic reticulum] | several | - | SLC27A2 | -
(reversible) (No6) | 0.0095785 prot_P33121 [extracellular] + pmet_HMR_2967_REV [endoplasmic reticulum] -> (11Z)-eicosenoyl-CoA [endoplasmic reticulum] + AMP [endoplasmic reticulum] + PPi [endoplasmic reticulum] | several | - | ACSL1 | -
(reversible) (No7) | 0.0095785 prot_Q9UKU0 [extracellular] + pmet_HMR_2967_REV [endoplasmic reticulum] -> (11Z)-eicosenoyl-CoA [endoplasmic reticulum] + AMP [endoplasmic reticulum] + PPi [endoplasmic reticulum] | several | - | ACSL6 | -
(reversible) (No8) | 0.0095785 prot_Q9ULC5 [extracellular] + pmet_HMR_2967_REV [endoplasmic reticulum] -> (11Z)-eicosenoyl-CoA [endoplasmic reticulum] + AMP [endoplasmic reticulum] + PPi [endoplasmic reticulum] | several | - | ACSL5 | -
(reversible) (No9) | 0.0095785 prot_A0A087WXM9 [extracellular] + pmet_HMR_2967_REV [endoplasmic reticulum] -> (11Z)-eicosenoyl-CoA [endoplasmic reticulum] + AMP [endoplasmic reticulum] + PPi [endoplasmic reticulum] | several | - | MEIKIN | -
(No2) | 0.00023148 prot_Q96GR2 [extracellular] + pmet_HMR_2967 [endoplasmic reticulum] -> ATP [endoplasmic reticulum] + cis-gondoic acid [endoplasmic reticulum] + CoA [endoplasmic reticulum] | several | - | ACSBG1 | -
(No3) | 0.00023148 prot_O95573 [extracellular] + pmet_HMR_2967 [endoplasmic reticulum] -> ATP [endoplasmic reticulum] + cis-gondoic acid [endoplasmic reticulum] + CoA [endoplasmic reticulum] | several | - | ACSL3 | -
(No4) | 0.00023148 prot_Q5FVE4 [extracellular] + pmet_HMR_2967 [endoplasmic reticulum] -> ATP [endoplasmic reticulum] + cis-gondoic acid [endoplasmic reticulum] + CoA [endoplasmic reticulum] | several | - | ACSBG2 | -
(No5) | 0.00023148 prot_O14975 [extracellular] + pmet_HMR_2967 [endoplasmic reticulum] -> ATP [endoplasmic reticulum] + cis-gondoic acid [endoplasmic reticulum] + CoA [endoplasmic reticulum] | several | - | SLC27A2 | -
(No6) | 0.00023148 prot_P33121 [extracellular] + pmet_HMR_2967 [endoplasmic reticulum] -> ATP [endoplasmic reticulum] + cis-gondoic acid [endoplasmic reticulum] + CoA [endoplasmic reticulum] | several | - | ACSL1 | -
(No7) | 0.00023148 prot_Q9UKU0 [extracellular] + pmet_HMR_2967 [endoplasmic reticulum] -> ATP [endoplasmic reticulum] + cis-gondoic acid [endoplasmic reticulum] + CoA [endoplasmic reticulum] | several | - | ACSL6 | -
(No8) | 0.00023148 prot_Q9ULC5 [extracellular] + pmet_HMR_2967 [endoplasmic reticulum] -> ATP [endoplasmic reticulum] + cis-gondoic acid [endoplasmic reticulum] + CoA [endoplasmic reticulum] | several | - | ACSL5 | -
(No9) | 0.00023148 prot_A0A087WXM9 [extracellular] + pmet_HMR_2967 [endoplasmic reticulum] -> ATP [endoplasmic reticulum] + cis-gondoic acid [endoplasmic reticulum] + CoA [endoplasmic reticulum] | several | - | MEIKIN | -
(arm) | (13Z)-eicosenoic acid + ATP + CoA -> pmet_HMR_2968 | endoplasmic reticulum | - | ACSL4 or ACSBG1 or ACSL3 or ACSBG2 or SLC27A2 or ACSL1 or ACSL6 or ACSL5 or MEIKIN | -
(No1) | 0.0095785 prot_O60488 [extracellular] + pmet_HMR_2968 [endoplasmic reticulum] -> (13Z)-eicosenoyl-CoA [endoplasmic reticulum] + AMP [endoplasmic reticulum] + PPi [endoplasmic reticulum] | several | - | ACSL4 | -
(reversible) (arm) | (13Z)-eicosenoyl-CoA + AMP + PPi -> pmet_HMR_2968_REV | endoplasmic reticulum | - | ACSL4 or ACSBG1 or ACSL3 or ACSBG2 or SLC27A2 or ACSL1 or ACSL6 or ACSL5 or MEIKIN | -
(reversible) (No1) | 0.00023148 prot_O60488 [extracellular] + pmet_HMR_2968_REV [endoplasmic reticulum] -> (13Z)-eicosenoic acid [endoplasmic reticulum] + ATP [endoplasmic reticulum] + CoA [endoplasmic reticulum] | several | - | ACSL4 | -
(reversible) (No2) | 0.00023148 prot_Q96GR2 [extracellular] + pmet_HMR_2968_REV [endoplasmic reticulum] -> (13Z)-eicosenoic acid [endoplasmic reticulum] + ATP [endoplasmic reticulum] + CoA [endoplasmic reticulum] | several | - | ACSBG1 | -
(reversible) (No3) | 0.00023148 prot_O95573 [extracellular] + pmet_HMR_2968_REV [endoplasmic reticulum] -> (13Z)-eicosenoic acid [endoplasmic reticulum] + ATP [endoplasmic reticulum] + CoA [endoplasmic reticulum] | several | - | ACSL3 | -
(reversible) (No4) | 0.00023148 prot_Q5FVE4 [extracellular] + pmet_HMR_2968_REV [endoplasmic reticulum] -> (13Z)-eicosenoic acid [endoplasmic reticulum] + ATP [endoplasmic reticulum] + CoA [endoplasmic reticulum] | several | - | ACSBG2 | -
(reversible) (No5) | 0.00023148 prot_O14975 [extracellular] + pmet_HMR_2968_REV [endoplasmic reticulum] -> (13Z)-eicosenoic acid [endoplasmic reticulum] + ATP [endoplasmic reticulum] + CoA [endoplasmic reticulum] | several | - | SLC27A2 | -
(reversible) (No6) | 0.00023148 prot_P33121 [extracellular] + pmet_HMR_2968_REV [endoplasmic reticulum] -> (13Z)-eicosenoic acid [endoplasmic reticulum] + ATP [endoplasmic reticulum] + CoA [endoplasmic reticulum] | several | - | ACSL1 | -
(reversible) (No7) | 0.00023148 prot_Q9UKU0 [extracellular] + pmet_HMR_2968_REV [endoplasmic reticulum] -> (13Z)-eicosenoic acid [endoplasmic reticulum] + ATP [endoplasmic reticulum] + CoA [endoplasmic reticulum] | several | - | ACSL6 | -
(reversible) (No8) | 0.00023148 prot_Q9ULC5 [extracellular] + pmet_HMR_2968_REV [endoplasmic reticulum] -> (13Z)-eicosenoic acid [endoplasmic reticulum] + ATP [endoplasmic reticulum] + CoA [endoplasmic reticulum] | several | - | ACSL5 | -
(reversible) (No9) | 0.00023148 prot_A0A087WXM9 [extracellular] + pmet_HMR_2968_REV [endoplasmic reticulum] -> (13Z)-eicosenoic acid [endoplasmic reticulum] + ATP [endoplasmic reticulum] + CoA [endoplasmic reticulum] | several | - | MEIKIN | -
(No2) | 0.0095785 prot_Q96GR2 [extracellular] + pmet_HMR_2968 [endoplasmic reticulum] -> (13Z)-eicosenoyl-CoA [endoplasmic reticulum] + AMP [endoplasmic reticulum] + PPi [endoplasmic reticulum] | several | - | ACSBG1 | -
(No3) | 0.0095785 prot_O95573 [extracellular] + pmet_HMR_2968 [endoplasmic reticulum] -> (13Z)-eicosenoyl-CoA [endoplasmic reticulum] + AMP [endoplasmic reticulum] + PPi [endoplasmic reticulum] | several | - | ACSL3 | -
(No4) | 0.0095785 prot_Q5FVE4 [extracellular] + pmet_HMR_2968 [endoplasmic reticulum] -> (13Z)-eicosenoyl-CoA [endoplasmic reticulum] + AMP [endoplasmic reticulum] + PPi [endoplasmic reticulum] | several | - | ACSBG2 | -
(No5) | 0.0095785 prot_O14975 [extracellular] + pmet_HMR_2968 [endoplasmic reticulum] -> (13Z)-eicosenoyl-CoA [endoplasmic reticulum] + AMP [endoplasmic reticulum] + PPi [endoplasmic reticulum] | several | - | SLC27A2 | -
(No6) | 0.0095785 prot_P33121 [extracellular] + pmet_HMR_2968 [endoplasmic reticulum] -> (13Z)-eicosenoyl-CoA [endoplasmic reticulum] + AMP [endoplasmic reticulum] + PPi [endoplasmic reticulum] | several | - | ACSL1 | -
(No7) | 0.0095785 prot_Q9UKU0 [extracellular] + pmet_HMR_2968 [endoplasmic reticulum] -> (13Z)-eicosenoyl-CoA [endoplasmic reticulum] + AMP [endoplasmic reticulum] + PPi [endoplasmic reticulum] | several | - | ACSL6 | -
(No8) | 0.0095785 prot_Q9ULC5 [extracellular] + pmet_HMR_2968 [endoplasmic reticulum] -> (13Z)-eicosenoyl-CoA [endoplasmic reticulum] + AMP [endoplasmic reticulum] + PPi [endoplasmic reticulum] | several | - | ACSL5 | -
(No9) | 0.0095785 prot_A0A087WXM9 [extracellular] + pmet_HMR_2968 [endoplasmic reticulum] -> (13Z)-eicosenoyl-CoA [endoplasmic reticulum] + AMP [endoplasmic reticulum] + PPi [endoplasmic reticulum] | several | - | MEIKIN | -
(arm) | 9-eicosenoic acid + ATP + CoA -> pmet_HMR_2969 | endoplasmic reticulum | - | ACSL4 or ACSBG1 or ACSL3 or ACSBG2 or SLC27A2 or ACSL1 or ACSL6 or ACSL5 or MEIKIN | -
(No1) | 0.0095785 prot_O60488 [extracellular] + pmet_HMR_2969 [endoplasmic reticulum] -> 9-eicosenoyl-CoA [endoplasmic reticulum] + AMP [endoplasmic reticulum] + PPi [endoplasmic reticulum] | several | - | ACSL4 | -
(reversible) (arm) | 9-eicosenoyl-CoA + AMP + PPi -> pmet_HMR_2969_REV | endoplasmic reticulum | - | ACSL4 or ACSBG1 or ACSL3 or ACSBG2 or SLC27A2 or ACSL1 or ACSL6 or ACSL5 or MEIKIN | -
(reversible) (No1) | 0.00023148 prot_O60488 [extracellular] + pmet_HMR_2969_REV [endoplasmic reticulum] -> 9-eicosenoic acid [endoplasmic reticulum] + ATP [endoplasmic reticulum] + CoA [endoplasmic reticulum] | several | - | ACSL4 | -
(reversible) (No2) | 0.00023148 prot_Q96GR2 [extracellular] + pmet_HMR_2969_REV [endoplasmic reticulum] -> 9-eicosenoic acid [endoplasmic reticulum] + ATP [endoplasmic reticulum] + CoA [endoplasmic reticulum] | several | - | ACSBG1 | -
(reversible) (No3) | 0.00023148 prot_O95573 [extracellular] + pmet_HMR_2969_REV [endoplasmic reticulum] -> 9-eicosenoic acid [endoplasmic reticulum] + ATP [endoplasmic reticulum] + CoA [endoplasmic reticulum] | several | - | ACSL3 | -
(reversible) (No4) | 0.00023148 prot_Q5FVE4 [extracellular] + pmet_HMR_2969_REV [endoplasmic reticulum] -> 9-eicosenoic acid [endoplasmic reticulum] + ATP [endoplasmic reticulum] + CoA [endoplasmic reticulum] | several | - | ACSBG2 | -
(reversible) (No5) | 0.00023148 prot_O14975 [extracellular] + pmet_HMR_2969_REV [endoplasmic reticulum] -> 9-eicosenoic acid [endoplasmic reticulum] + ATP [endoplasmic reticulum] + CoA [endoplasmic reticulum] | several | - | SLC27A2 | -
(reversible) (No6) | 0.00023148 prot_P33121 [extracellular] + pmet_HMR_2969_REV [endoplasmic reticulum] -> 9-eicosenoic acid [endoplasmic reticulum] + ATP [endoplasmic reticulum] + CoA [endoplasmic reticulum] | several | - | ACSL1 | -
(reversible) (No7) | 0.00023148 prot_Q9UKU0 [extracellular] + pmet_HMR_2969_REV [endoplasmic reticulum] -> 9-eicosenoic acid [endoplasmic reticulum] + ATP [endoplasmic reticulum] + CoA [endoplasmic reticulum] | several | - | ACSL6 | -
(reversible) (No8) | 0.00023148 prot_Q9ULC5 [extracellular] + pmet_HMR_2969_REV [endoplasmic reticulum] -> 9-eicosenoic acid [endoplasmic reticulum] + ATP [endoplasmic reticulum] + CoA [endoplasmic reticulum] | several | - | ACSL5 | -
(reversible) (No9) | 0.00023148 prot_A0A087WXM9 [extracellular] + pmet_HMR_2969_REV [endoplasmic reticulum] -> 9-eicosenoic acid [endoplasmic reticulum] + ATP [endoplasmic reticulum] + CoA [endoplasmic reticulum] | several | - | MEIKIN | -
(No2) | 0.0095785 prot_Q96GR2 [extracellular] + pmet_HMR_2969 [endoplasmic reticulum] -> 9-eicosenoyl-CoA [endoplasmic reticulum] + AMP [endoplasmic reticulum] + PPi [endoplasmic reticulum] | several | - | ACSBG1 | -
(No3) | 0.0095785 prot_O95573 [extracellular] + pmet_HMR_2969 [endoplasmic reticulum] -> 9-eicosenoyl-CoA [endoplasmic reticulum] + AMP [endoplasmic reticulum] + PPi [endoplasmic reticulum] | several | - | ACSL3 | -
(No4) | 0.0095785 prot_Q5FVE4 [extracellular] + pmet_HMR_2969 [endoplasmic reticulum] -> 9-eicosenoyl-CoA [endoplasmic reticulum] + AMP [endoplasmic reticulum] + PPi [endoplasmic reticulum] | several | - | ACSBG2 | -
(No5) | 0.0095785 prot_O14975 [extracellular] + pmet_HMR_2969 [endoplasmic reticulum] -> 9-eicosenoyl-CoA [endoplasmic reticulum] + AMP [endoplasmic reticulum] + PPi [endoplasmic reticulum] | several | - | SLC27A2 | -
(No6) | 0.0095785 prot_P33121 [extracellular] + pmet_HMR_2969 [endoplasmic reticulum] -> 9-eicosenoyl-CoA [endoplasmic reticulum] + AMP [endoplasmic reticulum] + PPi [endoplasmic reticulum] | several | - | ACSL1 | -
(No7) | 0.0095785 prot_Q9UKU0 [extracellular] + pmet_HMR_2969 [endoplasmic reticulum] -> 9-eicosenoyl-CoA [endoplasmic reticulum] + AMP [endoplasmic reticulum] + PPi [endoplasmic reticulum] | several | - | ACSL6 | -
(No8) | 0.0095785 prot_Q9ULC5 [extracellular] + pmet_HMR_2969 [endoplasmic reticulum] -> 9-eicosenoyl-CoA [endoplasmic reticulum] + AMP [endoplasmic reticulum] + PPi [endoplasmic reticulum] | several | - | ACSL5 | -
(No9) | 0.0095785 prot_A0A087WXM9 [extracellular] + pmet_HMR_2969 [endoplasmic reticulum] -> 9-eicosenoyl-CoA [endoplasmic reticulum] + AMP [endoplasmic reticulum] + PPi [endoplasmic reticulum] | several | - | MEIKIN | -
(arm) | (8Z,11Z)-eicosadienoyl-CoA + AMP + PPi -> pmet_HMR_2970 | endoplasmic reticulum | - | ACSL4 or ACSBG1 or ACSL3 or ACSBG2 or SLC27A2 or ACSL1 or ACSL6 or ACSL5 or MEIKIN | -
(No1) | 0.00023148 prot_O60488 [extracellular] + pmet_HMR_2970 [endoplasmic reticulum] -> 8,11-eicosadienoic acid [endoplasmic reticulum] + ATP [endoplasmic reticulum] + CoA [endoplasmic reticulum] | several | - | ACSL4 | -
(reversible) (arm) | 8,11-eicosadienoic acid + ATP + CoA -> pmet_HMR_2970_REV | endoplasmic reticulum | - | ACSL4 or ACSBG1 or ACSL3 or ACSBG2 or SLC27A2 or ACSL1 or ACSL6 or ACSL5 or MEIKIN | -
(reversible) (No1) | 0.0095785 prot_O60488 [extracellular] + pmet_HMR_2970_REV [endoplasmic reticulum] -> (8Z,11Z)-eicosadienoyl-CoA [endoplasmic reticulum] + AMP [endoplasmic reticulum] + PPi [endoplasmic reticulum] | several | - | ACSL4 | -